AGORA2 Escherichia coli KTE158: Starch and sucrose metabolism
Organism: Escherichia coli KTE158
24 reactions and 32 genes.

1. 1,4-beta-D-Glucan glucohydrolase (BGLA), EC 3.2.1.21
   cellobiose + H2O -> 2 D-glucose  (cytosol)
   Genes: WP_000871518.1
   MetaNetX MNXR6106

2. beta-glucosidase (methyl-alpha-D-glucoside) (MADGBG), EC 3.2.1.21
   H2O + alpha-Methyl-D-glucoside <-> D-glucose + methanol  (cytosol)
   Genes: WP_000871518.1
   MetaNetX MNXR94312

3. beta-glucosidase (MBDGBG), EC 3.2.1.21
   H2O + beta-Methylglucoside <-> D-glucose + methanol  (cytosol)
   Genes: WP_000871518.1
   MetaNetX MNXR94313

4. Sucrose:sucrose 1F-beta-D-fructosyltransferase (S1FBFRCTSLT)
   2 Sucrose <-> 1F-beta-D-Fructosylsucrose + D-glucose  (cytosol)
   Genes: WP_001305916.1 or A31C_RS14745

5. beta-glucoside kinase, cellobiose kinase (CELLBK)
   ATP + cellobiose -> 6-Phospho-beta-D-glucosyl-(1,4)-D-glucose + ADP + H+  (cytosol)
   Genes: A31C_RS13995 or WP_001116587.1
   MetaNetX MNXR26477

6. glycogen synthase (ADPGlc) (GLCS1), EC 2.4.1.21
   ADP alpha-D-glucoside(2-) -> ADP + Glycogen + H+  (cytosol)
   Genes: A31C_RS02295
   MetaNetX MNXR80378

7. glycogen phosphorylase (GLCP)
   Glycogen + phosphate -> D-Glucose 1-phosphate  (cytosol)
   Genes: (A31C_RS02380 or WP_000081886.1) or (A31C_RS02300 or WP_000993442.1)
   MetaNetX MNXR93939

8. 3 phospho D glyceroyl phosphate alpha D glucose 1 phosphate 6 phosphotransferase (G16BPS)
   3-Phospho-D-glyceroyl phosphate + D-Glucose 1-phosphate <-> 3-Phospho-D-glycerate + Alpha-D-Glucose 1,6-bisphosphate  (cytosol)
   Genes: A31C_RS22435
   MetaNetX MNXR33785

9. Maltodextrin phosphorylase (maltopentaose) (MLTP1), EC 2.4.1.1
   maltopentaose + phosphate <-> D-Glucose 1-phosphate + Maltotetraose  (cytosol)
   Genes: A31C_RS02380 or WP_000081886.1
   MetaNetX MNXR83380

10. Maltodextrin phosphorylase (maltohexaose) (MLTP2), EC 2.4.1.1
   Maltohexaose + phosphate <-> D-Glucose 1-phosphate + maltopentaose  (cytosol)
   Genes: A31C_RS02380 or WP_000081886.1
   MetaNetX MNXR39735

11. Maltodextrin phosphorylase (maltoheptaose) (MLTP3), EC 2.4.1.1
   maltoheptaose + phosphate <-> D-Glucose 1-phosphate + Maltohexaose  (cytosol)
   Genes: WP_000081886.1 or A31C_RS02380
   MetaNetX MNXR39736

12. Amylomaltase (maltohexaose) (AMALT4), EC 2.4.1.25
   Maltose + Maltohexaose -> D-glucose + maltoheptaose  (cytosol)
   Genes: A31C_RS02385
   MetaNetX MNXR94166

13. Amylomaltase (maltopentaose) (AMALT3), EC 2.4.1.25
   Maltose + maltopentaose -> D-glucose + Maltohexaose  (cytosol)
   Genes: A31C_RS02385
   MetaNetX MNXR94165

14. Amylomaltase (maltotetraose) (AMALT2), EC 2.4.1.25
   Maltose + Maltotetraose -> D-glucose + maltopentaose  (cytosol)
   Genes: A31C_RS02385
   MetaNetX MNXR94164

15. maltose-6-phosphate hydrolase (MALT6PH), EC 3.2.1.122
   H2O + Maltose 6-phosphate -> D-Glucose 6-phosphate + D-glucose  (cytosol)
   Genes: A31C_RS00785
   MetaNetX MNXR93691

16. alpha,alpha-trehalose-phosphate synthase (UDP-forming) (TRE6PS), EC 2.4.1.15
   D-Glucose 6-phosphate + UDPglucose -> H+ + alpha,alpha-Trehalose 6-phosphate + UDP  (cytosol)
   Genes: A31C_RS09960
   MetaNetX MNXR69996

17. trehalose-6-phosphate hydrolase (TRE6PH), EC 3.2.1.93
   H2O + alpha,alpha-Trehalose 6-phosphate -> D-Glucose 6-phosphate + D-glucose  (cytosol)
   Genes: A31C_RS20815
   MetaNetX MNXR93690

18. trehalose-phosphatase (TRE6PP), EC 3.1.3.12
   H2O + alpha,alpha-Trehalose 6-phosphate -> phosphate + Trehalose  (cytosol)
   Genes: A31C_RS09955
   MetaNetX MNXR5121

19. maltose trehalose isomerase (MTI), EC 5.4.99.16
   Trehalose <-> Maltose  (cytosol)
   Genes: WP_000073258.1 or A31C_RS04960
   MetaNetX MNXR3648

20. Amylomaltase (maltotriose) (AMALT1), EC 2.4.1.25
   Maltose + maltotriose -> D-glucose + Maltotetraose  (cytosol)
   Genes: A31C_RS02385
   MetaNetX MNXR94163

21. Alpha-Glucosidase (MALT), EC 3.2.1.20
   H2O + Maltose -> 2 D-glucose  (cytosol)
   Genes: (WP_000854251.1 or WP_000380857.1 or WP_000695439.1 or A31C_RS15325) or A31C_RS17790
   KEGG R00028; MetaNetX MNXR101350

22. maltose O-acetyltransferase (MALTATr), EC 2.3.1.79
   Acetyl-CoA + Maltose <-> Acetyl-maltose + CoA  (cytosol)
   Genes: A31C_RS17505 or WP_000102559.1
   MetaNetX MNXR3392

23. Alpha, Alpha-Trehalase (TREH), EC 3.2.1.28
   H2O + Trehalose -> 2 D-glucose  (cytosol)
   Genes: (A31C_RS13260 or WP_000934216.1 or WP_000841738.1) or A31C_RS01685 or (WP_000945937.1 or A31C_RS11330)
   KEGG R06103; MetaNetX MNXR95163

24. UDPglucose Pyrophosphohydrolase (UDPGP), EC 3.6.1.45, 3.6.1.8, 3.6.1.9
   H2O + UDPglucose -> D-Glucose 1-phosphate + 2 H+ + UMP  (cytosol)
   Genes: A31C_RS17400
   KEGG R00287; MetaNetX MNXR105070

Genes: A31C_RS02385, WP_000871518.1, A31C_RS13995, WP_001116587.1, A31C_RS22435, A31C_RS02380, WP_000081886.1, A31C_RS02300, WP_000993442.1, A31C_RS02295, WP_000854251.1, WP_000380857.1, WP_000695439.1, A31C_RS15325, A31C_RS17790, A31C_RS00785, A31C_RS17505, WP_000102559.1, WP_000073258.1, A31C_RS04960, WP_001305916.1, A31C_RS14745, A31C_RS20815, A31C_RS09955, A31C_RS09960, A31C_RS13260, WP_000934216.1, WP_000841738.1, A31C_RS01685, WP_000945937.1, A31C_RS11330, A31C_RS17400